Pathway: Biosynthesis of amino acids - Xanthomonas campestris pv. campestris ATCC 33913
KEGG pathway xcc01230
Organism: Xanthomonas campestris pv. campestris ATCC 33913 (Prokaryotes > Bacteria > other Gammaproteobacteria > Xanthomonas)
The steps and any description are KEGG's general ones. This genome's genes are matched to them by orthology.
Class: Pathway map

This map presents a modular architecture of the biosynthesis pathways of twenty amino acids, which may be viewed as consisting of the core part and its extensions. The core part is the KEGG module for conversion of three-carbon compounds from glyceraldehyde-3P to pyruvate, together with the pathways around serine and glycine. This KEGG module is the most conserved one in the KEGG MODULE database and is found in almost all the completely sequenced genomes. The extensions are the pathways containing the reaction modules RM001, RM033, RM032, and RM002 for biosynthesis of branched-chain amino acids (left) and basic amino acids (bottom), and the pathways for biosynthesis of histidine and aromatic amino acids (top right). It is interesting to note that the so-called essential amino acids that cannot be synthesized in human and other organisms generally appear in these extensions. Furthermore, the bottom extension of basic amino acids appears to be most divergent containing multiple pathways for lysine biosynthesis and multiple gene sets for arginine biosynthesis.

[Valine/isoleucine biosynthesis, pyruvate => valine / 2-oxobutanoate => isoleucine (module M00019, complete in this genome)]
1) Pyruvate => (S)-2-Acetolactate. (S)-2-Acetolactate + CO2 <=> 2 Pyruvate (R00226, EC 2.2.1.6). Catalysed by acetolactate synthase I/II/III large subunit: ilvG (XCC3324); acetolactate synthase II small subunit: ilvM (XCC3325).
2) (S)-2-Acetolactate <=> 3-Hydroxy-3-methyl-2-oxobutanoic acid (R05071, EC 1.1.1.86). Catalysed by ketol-acid reductoisomerase: ilvC (XCC3323).
3) 3-Hydroxy-3-methyl-2-oxobutanoic acid => (R)-2,3-Dihydroxy-3-methylbutanoate. (R)-2,3-Dihydroxy-3-methylbutanoate + NADP+ <=> 3-Hydroxy-3-methyl-2-oxobutanoic acid + NADPH + H+ (R04440, EC 1.1.1.86). Catalysed by ketol-acid reductoisomerase: ilvC.
- Alternative to steps 2-3: (S)-2-Acetolactate => (R)-2,3-Dihydroxy-3-methylbutanoate. (R)-2,3-Dihydroxy-3-methylbutanoate + NADP+ <=> (S)-2-Acetolactate + NADPH + H+ (R04439, EC 1.1.1.86). Catalysed by ketol-acid reductoisomerase: ilvC.
4) (R)-2,3-Dihydroxy-3-methylbutanoate => 3-Methyl-2-oxobutanoic acid. (R)-2,3-Dihydroxy-3-methylbutanoate <=> 3-Methyl-2-oxobutanoic acid + H2O (R04441, EC 4.2.1.9). Catalysed by dihydroxy-acid dehydratase: ilvD (XCC0345).
5) 3-Methyl-2-oxobutanoic acid <=> L-Valine. L-Valine + 2-Oxoglutarate <=> 3-Methyl-2-oxobutanoic acid + L-Glutamate (R01214, EC 2.6.1.42). Catalysed by branched-chain amino acid aminotransferase: ilvE (XCC0850).
6) New starting compound: 2-Oxobutanoate => (S)-2-Aceto-2-hydroxybutanoate. Pyruvate + 2-Oxobutanoate <=> (S)-2-Aceto-2-hydroxybutanoate + CO2 (R08648, EC 2.2.1.6). Catalysed by acetolactate synthase I/II/III large subunit: ilvG; acetolactate synthase II small subunit: ilvM.
7) (S)-2-Aceto-2-hydroxybutanoate <=> (R)-3-Hydroxy-3-methyl-2-oxopentanoate (R05069, EC 1.1.1.86). Catalysed by ketol-acid reductoisomerase: ilvC.
8) (R)-3-Hydroxy-3-methyl-2-oxopentanoate => (R)-2,3-Dihydroxy-3-methylpentanoate. (R)-2,3-Dihydroxy-3-methylpentanoate + NADP+ <=> (R)-3-Hydroxy-3-methyl-2-oxopentanoate + NADPH + H+ (R05068, EC 1.1.1.86). Catalysed by ketol-acid reductoisomerase: ilvC.
9) (R)-2,3-Dihydroxy-3-methylpentanoate => (S)-3-Methyl-2-oxopentanoic acid. (R)-2,3-Dihydroxy-3-methylpentanoate <=> (S)-3-Methyl-2-oxopentanoic acid + H2O (R05070, EC 4.2.1.9). Catalysed by dihydroxy-acid dehydratase: ilvD.
10) (S)-3-Methyl-2-oxopentanoic acid <=> L-Isoleucine. L-Isoleucine + 2-Oxoglutarate <=> (S)-3-Methyl-2-oxopentanoic acid + L-Glutamate (R02199, EC 2.6.1.42). Catalysed by branched-chain amino acid aminotransferase: ilvE.

[Lysine biosynthesis, succinyl-DAP pathway, aspartate => lysine (module M00016, complete in this genome)]
1) L-Aspartate => 4-Phospho-L-aspartate. ATP + L-Aspartate <=> ADP + 4-Phospho-L-aspartate (R00480, EC 2.7.2.4). Catalysed by bifunctional aspartokinase / homoserine dehydrogenase 1: metL (XCC1800); bifunctional diaminopimelate decarboxylase / aspartate kinase: lysA (XCC2741).
2) 4-Phospho-L-aspartate => L-Aspartate 4-semialdehyde. L-Aspartate 4-semialdehyde + Orthophosphate + NADP+ <=> 4-Phospho-L-aspartate + NADPH + H+ (R02291, EC 1.2.1.11). Catalysed by aspartate-semialdehyde dehydrogenase: asd (XCC2549).
3) L-Aspartate 4-semialdehyde => (2S,4S)-4-Hydroxy-2,3,4,5-tetrahydrodipicolinate. L-Aspartate 4-semialdehyde + Pyruvate <=> (2S,4S)-4-Hydroxy-2,3,4,5-tetrahydrodipicolinate + H2O (R10147, EC 4.3.3.7). Catalysed by 4-hydroxy-tetrahydrodipicolinate synthase: dapA (XCC1741).
4) (2S,4S)-4-Hydroxy-2,3,4,5-tetrahydrodipicolinate => 2,3,4,5-Tetrahydrodipicolinate. 2,3,4,5-Tetrahydrodipicolinate + NAD+ + H2O <=> (2S,4S)-4-Hydroxy-2,3,4,5-tetrahydrodipicolinate + NADH + H+ (R04198, EC 1.17.1.8). Catalysed by 4-hydroxy-tetrahydrodipicolinate reductase: dapB (XCC1840). Alternatively: 2,3,4,5-Tetrahydrodipicolinate + NADP+ + H2O <=> (2S,4S)-4-Hydroxy-2,3,4,5-tetrahydrodipicolinate + NADPH + H+ (R04199, EC 1.17.1.8). Catalysed by 4-hydroxy-tetrahydrodipicolinate reductase: dapB.
5) 2,3,4,5-Tetrahydrodipicolinate => N-Succinyl-2-L-amino-6-oxoheptanedioate. Succinyl-CoA + 2,3,4,5-Tetrahydrodipicolinate + H2O <=> CoA + N-Succinyl-2-L-amino-6-oxoheptanedioate (R04365, EC 2.3.1.117). Catalysed by 2,3,4,5-tetrahydropyridine-2,6-dicarboxylate N-succinyltransferase: dapD (XCC1384).
6) N-Succinyl-2-L-amino-6-oxoheptanedioate => N-Succinyl-LL-2,6-diaminoheptanedioate. N-Succinyl-LL-2,6-diaminoheptanedioate + 2-Oxoglutarate <=> N-Succinyl-2-L-amino-6-oxoheptanedioate + L-Glutamate (R04475, EC 2.6.1.17). Catalysed by acetylornithine/N-succinyldiaminopimelate aminotransferase: argD (XCC3282).
7) N-Succinyl-LL-2,6-diaminoheptanedioate => LL-2,6-Diaminoheptanedioate. N-Succinyl-LL-2,6-diaminoheptanedioate + H2O <=> Succinate + LL-2,6-Diaminoheptanedioate (R02734, EC 3.5.1.18). Catalysed by succinyl-diaminopimelate desuccinylase: dapE (XCC1387).
8) LL-2,6-Diaminoheptanedioate <=> meso-2,6-Diaminoheptanedioate (R02735, EC 5.1.1.7). Catalysed by diaminopimelate epimerase: dapF (XCC3499).
9) meso-2,6-Diaminoheptanedioate => L-Lysine. meso-2,6-Diaminoheptanedioate <=> L-Lysine + CO2 (R00451, EC 4.1.1.20). Catalysed by diaminopimelate decarboxylase: lysA (XCC3055); bifunctional diaminopimelate decarboxylase / aspartate kinase: lysA.

[Histidine biosynthesis, PRPP => histidine (module M00026, complete in this genome)]
1) 5-Phospho-alpha-D-ribose 1-diphosphate => 1-(5-Phospho-D-ribosyl)-ATP. 1-(5-Phospho-D-ribosyl)-ATP + Diphosphate <=> ATP + 5-Phospho-alpha-D-ribose 1-diphosphate (R01071, EC 2.4.2.17). Catalysed by ATP phosphoribosyltransferase: hisG (XCC1808).
2) 1-(5-Phospho-D-ribosyl)-ATP => Phosphoribosyl-AMP. 1-(5-Phospho-D-ribosyl)-ATP + H2O <=> Phosphoribosyl-AMP + Diphosphate (R04035, EC 3.6.1.31). Catalysed by phosphoribosyl-AMP cyclohydrolase / phosphoribosyl-ATP pyrophosphohydrolase: hisI (XCC1815).
3) Phosphoribosyl-AMP => 5-(5-Phospho-D-ribosylaminoformimino)-1-(5-phosphoribosyl)-imidazole-4-carboxamide. Phosphoribosyl-AMP + H2O <=> 5-(5-Phospho-D-ribosylaminoformimino)-1-(5-phosphoribosyl)-imidazole-4-carboxamide (R04037, EC 3.5.4.19). Catalysed by phosphoribosyl-AMP cyclohydrolase / phosphoribosyl-ATP pyrophosphohydrolase: hisI.
4) 5-(5-Phospho-D-ribosylaminoformimino)-1-(5-phosphoribosyl)-imidazole-4-carboxamide <=> N-(5'-Phospho-D-1'-ribulosylformimino)-5-amino-1-(5''-phospho-D-ribosyl)-4-imidazolecarboxamide (R04640, EC 5.3.1.16). Catalysed by phosphoribosylformimino-5-aminoimidazole carboxamide ribotide isomerase: hisA (XCC1813).
5) N-(5'-Phospho-D-1'-ribulosylformimino)-5-amino-1-(5''-phospho-D-ribosyl)-4-imidazolecarboxamide => D-erythro-1-(Imidazol-4-yl)glycerol 3-phosphate. N-(5'-Phospho-D-1'-ribulosylformimino)-5-amino-1-(5''-phospho-D-ribosyl)-4-imidazolecarboxamide + L-Glutamine <=> D-erythro-1-(Imidazol-4-yl)glycerol 3-phosphate + 1-(5'-Phosphoribosyl)-5-amino-4-imidazolecarboxamide + L-Glutamate (R04558, EC 4.3.2.10). Catalysed by imidazole glycerol-phosphate synthase subunit HisF: hisF (XCC1814); imidazole glycerol-phosphate synthase subunit HisH: hisH (XCC1812).
6) D-erythro-1-(Imidazol-4-yl)glycerol 3-phosphate => 3-(Imidazol-4-yl)-2-oxopropyl phosphate. D-erythro-1-(Imidazol-4-yl)glycerol 3-phosphate <=> 3-(Imidazol-4-yl)-2-oxopropyl phosphate + H2O (R03457, EC 4.2.1.19). Catalysed by imidazoleglycerol-phosphate dehydratase / histidinol-phosphatase: hisB (XCC1811).
7) 3-(Imidazol-4-yl)-2-oxopropyl phosphate => L-Histidinol phosphate. L-Histidinol phosphate + 2-Oxoglutarate <=> 3-(Imidazol-4-yl)-2-oxopropyl phosphate + L-Glutamate (R03243, EC 2.6.1.9). Catalysed by histidinol-phosphate aminotransferase: hisC (XCC1569), hisC (XCC1810), hisC (XCC3275).
8) L-Histidinol phosphate => L-Histidinol. L-Histidinol phosphate + H2O <=> L-Histidinol + Orthophosphate (R03013, EC 3.1.3.15). Catalysed by imidazoleglycerol-phosphate dehydratase / histidinol-phosphatase: hisB.
9) L-Histidinol => L-Histidinal. L-Histidinol + NAD+ <=> L-Histidinal + NADH + H+ (R03012, EC 1.1.1.23). Catalysed by histidinol dehydrogenase: hisD (XCC1809).
10) L-Histidinal => L-Histidine. L-Histidinal + H2O + NAD+ <=> L-Histidine + NADH + H+ (R01163, EC 1.1.1.23). Catalysed by histidinol dehydrogenase: hisD.

[Arginine biosynthesis, glutamate => acetylcitrulline => arginine (module M00845, complete in this genome)]
1) L-Glutamate => N-Acetyl-L-glutamate. Acetyl-CoA + L-Glutamate <=> CoA + N-Acetyl-L-glutamate (R00259, EC 2.3.1.1). Catalysed by bifunctional N-acetylglutamate synthase/kinase: argB (XCC2245).
2) N-Acetyl-L-glutamate => N-Acetyl-L-glutamate 5-phosphate. ATP + N-Acetyl-L-glutamate <=> ADP + N-Acetyl-L-glutamate 5-phosphate (R02649, EC 2.7.2.8). Catalysed by bifunctional N-acetylglutamate synthase/kinase: argB.
3) N-Acetyl-L-glutamate 5-phosphate => N-Acetyl-L-glutamate 5-semialdehyde. N-Acetyl-L-glutamate 5-semialdehyde + Orthophosphate + NADP+ <=> N-Acetyl-L-glutamate 5-phosphate + NADPH + H+ (R03443, EC 1.2.1.38). Catalysed by N-acetyl-gamma-glutamyl-phosphate reductase: argC (XCC2243).
4) N-Acetyl-L-glutamate 5-semialdehyde => N-Acetylornithine. N-Acetylornithine + 2-Oxoglutarate <=> N-Acetyl-L-glutamate 5-semialdehyde + L-Glutamate (R02283, EC 2.6.1.11). Catalysed by acetylornithine/N-succinyldiaminopimelate aminotransferase: argD.
5) N-Acetylornithine + Carbamoyl phosphate => N-Acetyl-L-citrulline. Carbamoyl phosphate + N-Acetylornithine <=> Orthophosphate + N-Acetyl-L-citrulline (R07245, EC 2.1.3.9). Catalysed by N-acetylornithine carbamoyltransferase: argF (XCC2249).
6) N-Acetyl-L-citrulline => L-Citrulline. N-Acetyl-L-citrulline + H2O <=> Acetate + L-Citrulline (R09107, EC 3.5.1.16). Catalysed by acetylornithine deacetylase: argE (XCC2246).
7) L-Citrulline + L-Aspartate => N-(L-Arginino)succinate. ATP + L-Citrulline + L-Aspartate <=> AMP + Diphosphate + N-(L-Arginino)succinate (R01954, EC 6.3.4.5). Catalysed by argininosuccinate synthase: argG (XCC2247).
8) N-(L-Arginino)succinate => L-Arginine + Fumarate. N-(L-Arginino)succinate <=> Fumarate + L-Arginine (R01086, EC 4.3.2.1). Catalysed by argininosuccinate lyase: argH (XCC2242).

[Shikimate pathway, phosphoenolpyruvate + erythrose-4P => chorismate (module M00022, complete in this genome)]
1) Phosphoenolpyruvate + D-Erythrose 4-phosphate => 2-Dehydro-3-deoxy-D-arabino-heptonate 7-phosphate. Phosphoenolpyruvate + D-Erythrose 4-phosphate + H2O <=> 2-Dehydro-3-deoxy-D-arabino-heptonate 7-phosphate + Orthophosphate (R01826, EC 2.5.1.54). Catalysed by 3-deoxy-7-phosphoheptulonate synthase: dhs1 (XCC0922), aroG (XCC3587).
2) 2-Dehydro-3-deoxy-D-arabino-heptonate 7-phosphate => 3-Dehydroquinate. 2-Dehydro-3-deoxy-D-arabino-heptonate 7-phosphate <=> 3-Dehydroquinate + Orthophosphate (R03083, EC 4.2.3.4). Catalysed by 3-dehydroquinate synthase: aroB (XCC2842).
3) 3-Dehydroquinate => 3-Dehydroshikimate. 3-Dehydroquinate <=> 3-Dehydroshikimate + H2O (R03084, EC 4.2.1.10). Catalysed by 3-dehydroquinate dehydratase I: aroD (XCC4082); 3-dehydroquinate dehydratase II: aroQ (XCC0518).
4) 3-Dehydroshikimate => Shikimate. Shikimate + NADP+ <=> 3-Dehydroshikimate + NADPH + H+ (R02413, EC 1.1.1.25). Catalysed by shikimate dehydrogenase: aroE (XCC3953).
5) Shikimate => Shikimate 3-phosphate. ATP + Shikimate <=> ADP + Shikimate 3-phosphate (R02412, EC 2.7.1.71). Catalysed by shikimate kinase: aroK (XCC2841).
6) Shikimate 3-phosphate => 5-O-(1-Carboxyvinyl)-3-phosphoshikimate. Phosphoenolpyruvate + Shikimate 3-phosphate <=> Orthophosphate + 5-O-(1-Carboxyvinyl)-3-phosphoshikimate (R03460, EC 2.5.1.19). Catalysed by 3-phosphoshikimate 1-carboxyvinyltransferase: aroA (XCC1591).
7) 5-O-(1-Carboxyvinyl)-3-phosphoshikimate => Chorismate. 5-O-(1-Carboxyvinyl)-3-phosphoshikimate <=> Chorismate + Orthophosphate (R01714, EC 4.2.3.5). Catalysed by chorismate synthase: aroC (XCC2551).

[Tryptophan biosynthesis, chorismate => tryptophan (module M00023, complete in this genome)]
1) Chorismate => Anthranilate. Chorismate + Ammonia <=> Anthranilate + Pyruvate + H2O (R00985, EC 4.1.3.27). Catalysed by anthranilate synthase component I: trpE (XCC0459); anthranilate synthase component II: trpG (XCC0467). Alternatively: Chorismate + L-Glutamine <=> Anthranilate + Pyruvate + L-Glutamate (R00986, EC 4.1.3.27). Catalysed by anthranilate synthase component I: trpE; anthranilate synthase component II: trpG.
2) Anthranilate => N-(5-Phospho-D-ribosyl)anthranilate. N-(5-Phospho-D-ribosyl)anthranilate + Diphosphate <=> Anthranilate + 5-Phospho-alpha-D-ribose 1-diphosphate (R01073, EC 2.4.2.18). Catalysed by anthranilate phosphoribosyltransferase: trpD (XCC0469).
3) N-(5-Phospho-D-ribosyl)anthranilate <=> 1-(2-Carboxyphenylamino)-1-deoxy-D-ribulose 5-phosphate (R03509, EC 5.3.1.24). Catalysed by phosphoribosylanthranilate isomerase: trpF (XCC2545).
4) 1-(2-Carboxyphenylamino)-1-deoxy-D-ribulose 5-phosphate => Indoleglycerol phosphate. 1-(2-Carboxyphenylamino)-1-deoxy-D-ribulose 5-phosphate <=> Indoleglycerol phosphate + CO2 + H2O (R03508, EC 4.1.1.48). Catalysed by indole-3-glycerol phosphate synthase: trpC (XCC0470).
5) Indoleglycerol phosphate => L-Tryptophan. L-Serine + Indoleglycerol phosphate <=> L-Tryptophan + D-Glyceraldehyde 3-phosphate + H2O (R02722, EC 4.2.1.20). Catalysed by tryptophan synthase alpha chain: trpA (XCC2541); tryptophan synthase beta chain: trpB (XCC2543).

[Glycolysis, core module involving three-carbon compounds (module M00002, complete in this genome)]
1) Glycerone phosphate <=> D-Glyceraldehyde 3-phosphate. D-Glyceraldehyde 3-phosphate <=> Glycerone phosphate (R01015, EC 5.3.1.1). Catalysed by triosephosphate isomerase (TIM): tpiA (XCC2531).
2) D-Glyceraldehyde 3-phosphate <=> 3-Phospho-D-glyceroyl phosphate. D-Glyceraldehyde 3-phosphate + Orthophosphate + NAD+ <=> 3-Phospho-D-glyceroyl phosphate + NADH + H+ (R01061, EC 1.2.1.12). Catalysed by glyceraldehyde 3-phosphate dehydrogenase (phosphorylating): gapA (XCC3192).
3) 3-Phospho-D-glyceroyl phosphate <=> 3-Phospho-D-glycerate. ATP + 3-Phospho-D-glycerate <=> ADP + 3-Phospho-D-glyceroyl phosphate (R01512, EC 2.7.2.3). Catalysed by phosphoglycerate kinase: pgk (XCC3188).
4) 3-Phospho-D-glycerate <=> 2-Phospho-D-glycerate. 2-Phospho-D-glycerate <=> 3-Phospho-D-glycerate (R01518, EC 5.4.2.11). Catalysed by 2,3-bisphosphoglycerate-dependent phosphoglycerate mutase: XCC0747, gpm (XCC2712).
5) 2-Phospho-D-glycerate <=> Phosphoenolpyruvate. 2-Phospho-D-glycerate <=> Phosphoenolpyruvate + H2O (R00658, EC 4.2.1.11). Catalysed by enolase 1/2/3: eno (XCC1700).
6) Phosphoenolpyruvate => Pyruvate. ATP + Pyruvate <=> ADP + Phosphoenolpyruvate (R00200, EC 2.7.1.40). Catalysed by pyruvate kinase: pykA (XCC3186).

[Threonine biosynthesis, aspartate => homoserine => threonine (module M00018, complete in this genome)]
1) L-Aspartate => 4-Phospho-L-aspartate. Reaction R00480 (metL, lysA), as in step 1 of module M00016.
2) 4-Phospho-L-aspartate => L-Aspartate 4-semialdehyde. Reaction R02291 (asd), as in step 2 of module M00016.
3) L-Aspartate 4-semialdehyde => L-Homoserine. L-Homoserine + NAD+ <=> L-Aspartate 4-semialdehyde + NADH + H+ (R01773, EC 1.1.1.3). Catalysed by homoserine dehydrogenase: XCC2855; bifunctional aspartokinase / homoserine dehydrogenase 1: metL. Alternatively: L-Homoserine + NADP+ <=> L-Aspartate 4-semialdehyde + NADPH + H+ (R01775, EC 1.1.1.3). Catalysed by homoserine dehydrogenase: XCC2855; bifunctional aspartokinase / homoserine dehydrogenase 1: metL.
4) L-Homoserine => O-Phospho-L-homoserine. ATP + L-Homoserine <=> ADP + O-Phospho-L-homoserine (R01771, EC 2.7.1.39). Catalysed by homoserine kinase: thrB (XCC1801).
5) O-Phospho-L-homoserine => L-Threonine. O-Phospho-L-homoserine + H2O <=> L-Threonine + Orthophosphate (R01466, EC 4.2.3.1). Catalysed by threonine synthase: thrC (XCC1803).

[Pentose phosphate pathway, non-oxidative phase, fructose-6P => ribose-5P (module M00007, complete in this genome)]
1) D-Fructose 6-phosphate + D-Glyceraldehyde 3-phosphate <=> D-Erythrose 4-phosphate + D-Xylulose 5-phosphate (R01067, EC 2.2.1.1). Catalysed by transketolase: tktA (XCC3220).
2) D-Erythrose 4-phosphate + D-Fructose 6-phosphate <=> Sedoheptulose 7-phosphate + D-Glyceraldehyde 3-phosphate. Sedoheptulose 7-phosphate + D-Glyceraldehyde 3-phosphate <=> D-Erythrose 4-phosphate + D-Fructose 6-phosphate (R08575, EC 2.2.1.2). Catalysed by transaldolase: talB (XCC0830).
3) Sedoheptulose 7-phosphate + D-Glyceraldehyde 3-phosphate <=> D-Ribose 5-phosphate + D-Xylulose 5-phosphate (R01641, EC 2.2.1.1). Catalysed by transketolase: tktA.
4) D-Xylulose 5-phosphate <=> D-Ribulose 5-phosphate. D-Ribulose 5-phosphate <=> D-Xylulose 5-phosphate (R01529, EC 5.1.3.1). Catalysed by ribulose-phosphate 3-epimerase: rpe (XCC0455).
5) D-Ribulose 5-phosphate <=> D-Ribose 5-phosphate. D-Ribose 5-phosphate <=> D-Ribulose 5-phosphate (R01056, EC 5.3.1.6). Catalysed by ribose 5-phosphate isomerase A: rpiA (XCC3265); ribose 5-phosphate isomerase B: XCC0153.

[Citrate cycle, first carbon oxidation, oxaloacetate => 2-oxoglutarate (module M00010, complete in this genome)]
1) Oxaloacetate + Acetyl-CoA => Citrate. Citrate + CoA <=> Acetyl-CoA + H2O + Oxaloacetate (R00351, EC 2.3.3.1, 2.3.3.5). Catalysed by citrate synthase: gltA (XCC3235); 2-methylcitrate synthase: prpC (XCC1032).
2) Citrate => Isocitrate. Citrate <=> cis-Aconitate + H2O (R01325, EC 4.2.1.3). Catalysed by aconitate hydratase: rpfA (XCC1860); aconitate hydratase 2 / 2-methylisocitrate dehydratase: acnB (XCC1863). Then: Isocitrate <=> cis-Aconitate + H2O (R01900, EC 4.2.1.3). Catalysed by aconitate hydratase: rpfA; aconitate hydratase 2 / 2-methylisocitrate dehydratase: acnB. Alternatively: Citrate <=> Isocitrate (R01324, EC 4.2.1.3). Catalysed by aconitate hydratase: rpfA; aconitate hydratase 2 / 2-methylisocitrate dehydratase: acnB.
3) Isocitrate => 2-Oxoglutarate. Isocitrate + NADP+ <=> Oxalosuccinate + NADPH + H+ (R01899, EC 1.1.1.42). Catalysed by isocitrate dehydrogenase: icd (XCC3782). Then: Oxalosuccinate <=> 2-Oxoglutarate + CO2 (R00268, EC 1.1.1.42). Catalysed by isocitrate dehydrogenase: icd. Alternatively: Isocitrate + NADP+ <=> 2-Oxoglutarate + CO2 + NADPH + H+ (R00267, EC 1.1.1.42). Catalysed by isocitrate dehydrogenase: icd. Alternatively: Isocitrate + NAD+ <=> 2-Oxoglutarate + CO2 + NADH + H+ (R00709, EC 1.1.1.41). Catalysed by isocitrate dehydrogenase (NAD+): icd (XCC0967).

[Phenylalanine biosynthesis, chorismate => phenylpyruvate => phenylalanine (module M00024, complete in this genome)]
1) Chorismate <=> Prephenate (R01715, EC 5.4.99.5). Catalysed by chorismate mutase: pheA (XCC0556); chorismate mutase / prephenate dehydratase: pheA (XCC1590).
2) Prephenate => Phenylpyruvate. Prephenate <=> Phenylpyruvate + H2O + CO2 (R01373, EC 4.2.1.51, 4.2.1.91). Catalysed by cyclohexadienyl dehydratase: pheC (XCC3537); chorismate mutase / prephenate dehydratase: pheA.
3) Phenylpyruvate => L-Phenylalanine. L-Phenylalanine + 2-Oxoglutarate <=> Phenylpyruvate + L-Glutamate (R00694, EC 2.6.1.57, 2.6.1.9). Catalysed by histidinol-phosphate aminotransferase: hisC; aromatic-amino-acid transaminase: tyrB (XCC0097).

[Tyrosine biosynthesis, chorismate => HPP => tyrosine (module M00025, complete in this genome)]
1) Chorismate => Prephenate. Reaction R01715 (pheA), as in step 1 of module M00024.
2) Prephenate => 3-(4-Hydroxyphenyl)pyruvate. Prephenate + NAD+ <=> 3-(4-Hydroxyphenyl)pyruvate + CO2 + NADH + H+ (R01728, EC 1.3.1.12). Catalysed by prephenate dehydrogenase: tyrA (XCC1477).
3) 3-(4-Hydroxyphenyl)pyruvate => L-Tyrosine. L-Tyrosine + 2-Oxoglutarate <=> 3-(4-Hydroxyphenyl)pyruvate + L-Glutamate (R00734, EC 2.6.1.57, 2.6.1.9). Catalysed by histidinol-phosphate aminotransferase: hisC; aromatic-amino-acid transaminase: tyrB.

[Proline biosynthesis, glutamate => proline (module M00015, complete in this genome)]
1) L-Glutamate => L-Glutamyl 5-phosphate. ATP + L-Glutamate <=> ADP + L-Glutamyl 5-phosphate (R00239, EC 2.7.2.11). Catalysed by glutamate 5-kinase: proB (XCC2239).
2) L-Glutamyl 5-phosphate => L-Glutamate 5-semialdehyde. L-Glutamate 5-semialdehyde + Orthophosphate + NADP+ <=> L-Glutamyl 5-phosphate + NADPH + H+ (R03313, EC 1.2.1.41). Catalysed by glutamate-5-semialdehyde dehydrogenase: proA (XCC2238).
3) L-Glutamate 5-semialdehyde => (S)-1-Pyrroline-5-carboxylate. L-Glutamate 5-semialdehyde <=> (S)-1-Pyrroline-5-carboxylate + H2O (R03314). Non-enzymatic.
4) (S)-1-Pyrroline-5-carboxylate => L-Proline. L-Proline + NADP+ <=> (S)-1-Pyrroline-5-carboxylate + NADPH + H+ (R01251, EC 1.5.1.2). Catalysed by pyrroline-5-carboxylate reductase: proC (XCC2757).

[Cysteine biosynthesis, homocysteine + serine => cysteine (module M00338, complete in this genome)]
1) L-Serine + L-Homocysteine => L-Cystathionine. L-Serine + L-Homocysteine <=> L-Cystathionine + H2O (R01290, EC 4.2.1.22). Catalysed by cystathionine beta-synthase: cysB (XCC0597).
2) L-Cystathionine => L-Cysteine. L-Cystathionine + H2O <=> L-Cysteine + Ammonia + 2-Oxobutanoate (R01001, EC 4.4.1.1). Catalysed by cystathionine gamma-lyase: metB (XCC0598).

[Methionine biosynthesis, aspartate => homoserine => methionine (module M00017, partly present)]
1) L-Aspartate => 4-Phospho-L-aspartate. Reaction R00480 (metL, lysA), as in step 1 of module M00016.
2) 4-Phospho-L-aspartate => L-Aspartate 4-semialdehyde. Reaction R02291 (asd), as in step 2 of module M00016.
3) L-Aspartate 4-semialdehyde => L-Homoserine. Reaction R01773 (XCC2855, metL), as in step 3 of module M00018. Alternatively: Reaction R01775 (XCC2855, metL), as in step 3 of module M00018.
4) L-Homoserine => O-Succinyl-L-homoserine. Succinyl-CoA + L-Homoserine <=> CoA + O-Succinyl-L-homoserine (R01777, EC 2.3.1.46). Catalysed by homoserine O-acetyltransferase/O-succinyltransferase: met (XCC2228), metA (XCC2857).
5) O-Succinyl-L-homoserine => L-Cystathionine. O-Succinyl-L-homoserine + L-Cysteine <=> L-Cystathionine + Succinate (R03260, EC 2.5.1.48). Catalysed by cystathionine gamma-synthase: metB (XCC2856).
6) From the product of step 3: L-Homoserine => O-Phospho-L-homoserine. Reaction R01771 (thrB), as in step 4 of module M00018.
7) O-Phospho-L-homoserine => L-Cystathionine. Reaction R13363. No gene is listed for this step.
8) L-Cystathionine => L-Homocysteine. Reaction R01286. No gene is listed for this step.
9) L-Homocysteine => L-Methionine. 5-Methyltetrahydrofolate + L-Homocysteine <=> Tetrahydrofolate + L-Methionine (R00946, EC 2.1.1.13). Catalysed by 5-methyltetrahydrofolate--homocysteine methyltransferase: metH2 (XCC1511), metH1 (XCC1512). Alternatively: 5-Methyltetrahydropteroyltri-L-glutamate + L-Homocysteine <=> Tetrahydropteroyltri-L-glutamate + L-Methionine (R04405, EC 2.1.1.14). Catalysed by 5-methyltetrahydropteroyltriglutamate--homocysteine methyltransferase: metE (XCC0318).

[Isoleucine biosynthesis, pyruvate => 2-oxobutanoate (module M00535, partly present)]
1) Pyruvate => (R)-2-Methylmalate. Reaction R07399. No gene is listed for this step.
2) (R)-2-Methylmalate => 2-Methylmaleate. (R)-2-Methylmalate <=> 2-Methylmaleate + H2O (R03896, EC 4.2.1.35). Catalysed by 3-isopropylmalate/(R)-2-methylmalate dehydratase large subunit: leuC (XCC3331); 3-isopropylmalate/(R)-2-methylmalate dehydratase small subunit: leuD (XCC3330).
3) 2-Methylmaleate => D-erythro-3-Methylmalate. 2-Methylmaleate + H2O <=> D-erythro-3-Methylmalate (R03898, EC 4.2.1.35). Catalysed by 3-isopropylmalate/(R)-2-methylmalate dehydratase large subunit: leuC; 3-isopropylmalate/(R)-2-methylmalate dehydratase small subunit: leuD.
4) D-erythro-3-Methylmalate => 2-Oxobutanoate. 2-Oxobutanoate + CO2 + NADH + H+ <=> D-erythro-3-Methylmalate + NAD+ (R00994, EC 1.1.1.85). Catalysed by 3-isopropylmalate dehydrogenase: leuB (XCC3328).

[Serine biosynthesis, glycerate-3P => serine (module M00020, partly present)]
1) 3-Phospho-D-glycerate <=> 3-Phosphonooxypyruvate. 3-Phospho-D-glycerate + NAD+ <=> 3-Phosphonooxypyruvate + NADH + H+ (R01513, EC 1.1.1.95). Catalysed by D-3-phosphoglycerate dehydrogenase / 2-oxoglutarate reductase: serA (XCC0020), serA (XCC1825).
2) 3-Phosphonooxypyruvate <=> O-Phospho-L-serine. O-Phospho-L-serine + 2-Oxoglutarate <=> 3-Phosphonooxypyruvate + L-Glutamate (R04173, EC 2.6.1.52). Catalysed by phosphoserine aminotransferase: serC (XCC1589).
3) O-Phospho-L-serine => L-Serine. Reaction R00582. No gene is listed for this step.

[Further reactions]
- L-Threonine => 2-Oxobutanoate. L-Threonine <=> 2-Oxobutanoate + Ammonia (R00996, EC 4.3.1.19). Catalysed by threonine dehydratase: ilvA (XCC0379), tdcB (XCC3326).
- L-Methionine => S-Adenosyl-L-methionine. Orthophosphate + Diphosphate + S-Adenosyl-L-methionine <=> ATP + L-Methionine + H2O (R00177, EC 2.5.1.6). Catalysed by S-adenosylmethionine synthetase: metK (XCC0761).
- N-Acetylornithine => L-Ornithine. N-Acetylornithine + H2O <=> Acetate + L-Ornithine (R00669, EC 3.5.1.16). Catalysed by acetylornithine deacetylase: argE.
- L-Arginine => L-Ornithine + Urea. L-Arginine + H2O <=> L-Ornithine + Urea (R00551, EC 3.5.3.1). Catalysed by arginase: argI (XCC3926).
- D-Fructose 6-phosphate <=> D-Fructose 1,6-bisphosphate. ATP + D-Fructose 6-phosphate <=> ADP + D-Fructose 1,6-bisphosphate (R00756, EC 2.7.1.11). Catalysed by ATP-dependent phosphofructokinase / diphosphate-dependent phosphofructokinase: pfkA (XCC3292).
- D-Fructose 1,6-bisphosphate <=> D-Glyceraldehyde 3-phosphate. D-Fructose 1,6-bisphosphate <=> Glycerone phosphate + D-Glyceraldehyde 3-phosphate (R01068, EC 4.1.2.13). Catalysed by fructose-bisphosphate aldolase, class I: XCC3185.
- Prephenate => L-Arogenate. Oxaloacetate + L-Arogenate <=> L-Aspartate + Prephenate (R01731, EC 2.6.1.57). Catalysed by aromatic-amino-acid transaminase: tyrB.
- L-Arogenate => L-Phenylalanine. L-Arogenate <=> L-Phenylalanine + H2O + CO2 (R00691, EC 4.2.1.51, 4.2.1.91). Catalysed by cyclohexadienyl dehydratase: pheC; chorismate mutase / prephenate dehydratase: pheA.
- O-Acetyl-L-serine + Hydrogen sulfide => L-Cysteine. O-Acetyl-L-serine + Hydrogen sulfide <=> L-Cysteine + Acetate (R00897, EC 2.5.1.47). Catalysed by cysteine synthase: cysM (XCC0578), cysK (XCC3182).
- D-Ribose 5-phosphate => 5-Phospho-alpha-D-ribose 1-diphosphate. ATP + D-Ribose 5-phosphate <=> AMP + 5-Phospho-alpha-D-ribose 1-diphosphate (R01049, EC 2.7.6.1). Catalysed by ribose-phosphate pyrophosphokinase: prsA (XCC0873).
- 3-Methyl-2-oxobutanoic acid => alpha-Isopropylmalate. alpha-Isopropylmalate + CoA <=> Acetyl-CoA + 3-Methyl-2-oxobutanoic acid + H2O (R01213, EC 2.3.3.13). Catalysed by 2-isopropylmalate synthase: leuA (XCC3327).
- alpha-Isopropylmalate => (2R,3S)-3-Isopropylmalate. (2R,3S)-3-Isopropylmalate <=> alpha-Isopropylmalate (R10170, EC 4.2.1.33). Catalysed by 3-isopropylmalate/(R)-2-methylmalate dehydratase large subunit: leuC; 3-isopropylmalate/(R)-2-methylmalate dehydratase small subunit: leuD.
- (2R,3S)-3-Isopropylmalate => 4-Methyl-2-oxopentanoate. (2R,3S)-3-Isopropylmalate + NAD+ <=> 4-Methyl-2-oxopentanoate + CO2 + NADH + H+ (R10052, EC 1.1.1.85). Catalysed by 3-isopropylmalate dehydrogenase: leuB.
- L-Aspartate => L-Asparagine. ATP + L-Aspartate + L-Glutamine + H2O <=> AMP + Diphosphate + L-Asparagine + L-Glutamate (R00578, EC 6.3.5.4). Catalysed by asparagine synthase (glutamine-hydrolysing): asnB (XCC1388), wbpS (XCC1432).
- L-Glutamate => L-Glutamine. ATP + L-Glutamate + Ammonia <=> ADP + Orthophosphate + L-Glutamine (R00253, EC 6.3.1.2). Catalysed by glutamine synthetase: glnA (XCC0185), glnA (XCC2346), glnA (XCC2348).
- L-Glutamine => L-Glutamate. 2 L-Glutamate + NADP+ <=> L-Glutamine + 2-Oxoglutarate + NADPH + H+ (R00114, EC 1.4.1.13). Catalysed by glutamate synthase (NADPH) large chain: gltB (XCC0032); glutamate synthase (NADPH) small chain: gltD (XCC0031).
- L-Threonine <=> Glycine. L-Threonine <=> Glycine + Acetaldehyde (R00751, EC 4.1.2.48). Catalysed by threonine aldolase: XCC0460.
- Glycine <=> L-Serine. 5,10-Methylenetetrahydrofolate + Glycine + H2O <=> Tetrahydrofolate + L-Serine (R00945, EC 2.1.2.1). Catalysed by glycine hydroxymethyltransferase: glyA (XCC0690).
- L-Serine => Pyruvate. L-Serine <=> Pyruvate + Ammonia (R00220, EC 4.3.1.17, 4.3.1.19). Catalysed by L-serine dehydratase: sdaA (XCC2853); threonine dehydratase: ilvA, tdcB.
- 2-Oxoglutarate <=> L-Glutamate. L-Alanine + 2-Oxoglutarate <=> Pyruvate + L-Glutamate (R00258, EC 2.6.1.2). Catalysed by alanine-synthesizing transaminase: aspC (XCC3364).
- (S)-1-Pyrroline-5-carboxylate => L-Proline. L-Proline + NAD+ <=> (S)-1-Pyrroline-5-carboxylate + NADH + H+ (R01248, EC 1.5.1.2). Catalysed by pyrroline-5-carboxylate reductase: proC.
- O-Phospho-L-serine => L-Cysteine. O-Phospho-L-serine + Hydrogen sulfide <=> L-Cysteine + Orthophosphate (R07274, EC 2.5.1.47). Catalysed by cysteine synthase: cysM, cysK.
- L-Phenylalanine => L-Tyrosine. Tetrahydrobiopterin + L-Phenylalanine + Oxygen <=> Dihydrobiopterin + L-Tyrosine + H2O (R01795, EC 1.14.16.1). Catalysed by phenylalanine-4-hydroxylase: pah (XCC0156).
- L-Histidinol => L-Histidine. L-Histidinol + 2 NAD+ + H2O <=> L-Histidine + 2 NADH + 2 H+ (R01158, EC 1.1.1.23). Catalysed by histidinol dehydrogenase: hisD.
- L-Leucine <=> 4-Methyl-2-oxopentanoate. L-Leucine + 2-Oxoglutarate <=> 4-Methyl-2-oxopentanoate + L-Glutamate (R01090, EC 2.6.1.42). Catalysed by branched-chain amino acid aminotransferase: ilvE.

[Modules complete in this genome]
- Valine/isoleucine biosynthesis, pyruvate => valine / 2-oxobutanoate => isoleucine (M00019)
- Shikimate pathway, phosphoenolpyruvate + erythrose-4P => chorismate (M00022)
- Tryptophan biosynthesis, chorismate => tryptophan (M00023)
- Phenylalanine biosynthesis, chorismate => phenylpyruvate => phenylalanine (M00024)
- Tyrosine biosynthesis, chorismate => HPP => tyrosine (M00025)
- Histidine biosynthesis, PRPP => histidine (M00026)
- Ornithine biosynthesis, glutamate => ornithine (M00028)
- Cysteine biosynthesis, homocysteine + serine => cysteine (M00338)
- Citrate cycle, first carbon oxidation, oxaloacetate => 2-oxoglutarate (M00010)
- Glycolysis, core module involving three-carbon compounds (M00002)
- PRPP biosynthesis, ribose-5P => PRPP (M00005)
- Pentose phosphate pathway, non-oxidative phase, fructose-6P => ribose-5P (M00007)
- Proline biosynthesis, glutamate => proline (M00015)
- Lysine biosynthesis, succinyl-DAP pathway, aspartate => lysine (M00016)
- Threonine biosynthesis, aspartate => homoserine => threonine (M00018)
- Isoleucine biosynthesis, threonine => 2-oxobutanoate => isoleucine (M00570)
- Leucine biosynthesis, 2-oxoisovalerate => 2-oxoisocaproate (M00432)
- Arginine biosynthesis, glutamate => acetylcitrulline => arginine (M00845)
